# Cardiolipin Biosynthesis CL(20:3(11Z,14Z,17Z)/20:2(11Z,14Z)/18:0/22:6(4Z,7Z,10Z,13Z,16Z,19Z)) (SMP0713013)

Organism: Rattus norvegicus
Category: Metabolite Pathway / Metabolic

## Description
Cardiolipin (CL) is an important component of the inner mitochondrial membrane where it constitutes about 20% of the total lipid composition. It is essential for the optimal function of numerous enzymes that are involved in mitochondrial energy metabolism (Wikipedia). Cardiolipin biosynthesis occurs mainly in the mitochondria, but there also exists an alternative synthesis route for CDP-diacylglycerol that takes place in the endoplasmic reticulum. This second route may supplement this pathway. All membrane-localized enzymes are coloured dark green in the image. First, dihydroxyacetone phosphate (or glycerone phosphate) from glycolysis is used by the cytosolic enzyme glycerol-3-phosphate dehydrogenase [NAD(+)] to synthesize sn-glycerol 3-phosphate. Second, the mitochondrial outer membrane enzyme glycerol-3-phosphate acyltransferase esterifies an acyl-group to the sn-1 position of sn-glycerol 3-phosphate to form 1-acyl-sn-glycerol 3-phosphate (lysophosphatidic acid or LPA). Third, the enzyme 1-acyl-sn-glycerol-3-phosphate acyltransferase converts LPA into phosphatidic acid (PA or 1,2-diacyl-sn-glycerol 3-phosphate) by esterifying an acyl-group to the sn-2 position of the glycerol backbone. PA is then transferred to the inner mitochondrial membrane to continue cardiolipin synthesis. Fourth, magnesium-dependent phosphatidate cytidylyltransferase catalyzes the conversion of PA into CDP-diacylglycerol. Fifth, CDP-diacylglycerol--glycerol-3-phosphate 3-phosphatidyltransferase synthesizes phosphatidylglycerophosphate (PGP). Sixth, phosphatidylglycerophosphatase and protein-tyrosine phosphatase dephosphorylates PGP to form phosphatidylglycerol (PG). Last, cardiolipin synthase catalyzes the synthesis of cardiolipin by transferring a phosphatidyl group from a second CDP-diacylglycerol to PG. It requires a divalent metal cation cofactor.

## References
PMID 15057822, PMID 22673903, PMID 15489334, PMID 15632090